Transport, Outer Membrane in Shewanella oneidensis
Subsystem of MR1 (Unsaif/metabolic_modelling_advancements), a genome-scale metabolic model of Shewanella oneidensis. It holds 34 reactions and 19 genes.
The model file names no subsystems; reactions are grouped by the subsystem or pathway that their identifiers have in BiGG, VMH, KEGG or MetaCyc, so a group may be only a fragment of its pathway.

- Adenosine [extracellular space] ⇌ Adenosine [periplasm]. Adenosine transport via diffusion (extracellular to periplasm), encoded by NP_716838.1.
- Arsenate [extracellular space] ⇌ Arsenate [periplasm]. Arsenate transporter (extracellular to periplasm), encoded by NP_719499.1 or NP_719846.1.
- Benzoate [extracellular space] ⇌ Benzoate [periplasm]. Benzoate transport via diffusion (extracellular to periplasm), encoded by NP_719499.1 or NP_719846.1.
- Choline sulfate [extracellular space] ⇌ Choline sulfate [periplasm]. CHOLS LPAREN ex RPAREN, encoded by NP_719141.2.
- Chloramphenicol [periplasm] + H+ [periplasm] → H+ [cytosol] + Chloramphenicol [extracellular space]. Chloramphenicol transport via TolC system, encoded by NP_719435.1 and NP_720208.1 and NP_720209.1.
- Chromate [extracellular space] ⇌ Chromate [periplasm]. Cromate transport via diffusion (extracellular to periplasm), encoded by NP_719499.1 or NP_719846.1.
- Deoxyadenosine [extracellular space] ⇌ Deoxyadenosine [periplasm]. Deoxyadenosine transport via diffusion (extracellular to periplasm), encoded by NP_716838.1.
- Deoxycytidine [extracellular space] ⇌ Deoxycytidine [periplasm]. Deoxycytidine transport via diffusion (extracellular to periplasm), encoded by NP_716838.1.
- Dodecanoate (n-C12:0) [extracellular space] → Dodecanoate (n-C12:0) [periplasm]. Fatty acid (dodecanoate) transport via facilitated irreversible diffusion (extracellular to periplasm), encoded by NP_719759.1.
- Doxorubicin [periplasm] + H+ [periplasm] → H+ [cytosol] + Doxorubicin [extracellular space]. Doxorubicin transport via TolC system, encoded by NP_719435.1 and NP_720208.1 and NP_720209.1.
- Deoxyuridine [extracellular space] ⇌ Deoxyuridine [periplasm]. Deoxyuridine transport via diffusion (extracellular to periplasm), encoded by NP_716838.1.
- Fe-enterobactin [extracellular space] + H+ [periplasm] → H+ [cytosol] + Fe-enterobactin [periplasm]. Fe-enterobactin transport via ton system (extracellular), encoded by (NP_717436.1 and NP_718334.1 and NP_718335.1) or (NP_717193.1 and NP_718334.1 and NP_718335.1 and NP_720081.1) or (NP_718334.1 and NP_718335.1 and NP_720081.1 and YP_007001412.1).
- Fusidic acid [periplasm] + H+ [periplasm] → H+ [cytosol] + Fusidic acid [extracellular space]. Fusidic acid transport via TolC system, encoded by NP_719435.1 and NP_720208.1 and NP_720209.1.
- Guanine [extracellular space] ⇌ Guanine [periplasm]. Guanine transport via diffusion (extracellular to periplasm), encoded by NP_716838.1 or NP_719499.1 or NP_719846.1.
- Hexadecanoate (n-C16:0) [extracellular space] → Hexadecanoate (n-C16:0) [periplasm]. Hexadecanoate transport via facilitated irreversible diffusion (extracellular to periplasm), encoded by NP_719759.1.
- Hexadecenoate (n-C16:1) [extracellular space] → Hexadecenoate (n-C16:1) [periplasm]. Hexadecenoate transport via facilitated irreversible diffusion (extracellular to periplasm), encoded by NP_719759.1.
- 4-Hydroxyphenylacetate [extracellular space] ⇌ 4-Hydroxyphenylacetate [periplasm]. 4-hydroxyphenylacetate transport via diffusion (extracellular to periplasm), encoded by NP_715952.1 or NP_717267.1 or NP_718625.1.
- Inosine [extracellular space] ⇌ Inosine [periplasm]. Inosine transport via diffusion (extracellular to periplasm), encoded by NP_716838.1.
- KDO(2)-lipid IV(A) [periplasm] → KDO(2)-lipid IV(A) [extracellular space]. KDO(2)-lipid IV A transport via vector (periplasm to extracellular), no gene assigned.
- H+ [periplasm] + Minocycline [periplasm] → H+ [cytosol] + Minocycline [extracellular space]. Minocycline transport via TolC system, encoded by NP_719435.1 and NP_720208.1 and NP_720209.1.
- Nitrogen [extracellular space] ⇌ Nitrogen [periplasm]. Nitrogen exchange, diffusion (extra-organism to periplasm), encoded by NP_719499.1 or NP_719846.1.
- Octadecanoate (n-C18:0) [extracellular space] → Octadecanoate (n-C18:0) [periplasm]. Octadecanoate transport via facilitated irreversible diffusion (extracellular to periplasm), encoded by NP_719759.1.
- Octadecenoate (n-C18:1) [extracellular space] → Octadecenoate (n-C18:1) [periplasm]. Octadecenoate (n-C18:1) transport via facilitated irreversible diffusion (extracellular to periplasm), encoded by NP_719759.1.
- Oxalate [extracellular space] ⇌ Oxalate [periplasm]. Oxalate:Formate antiporter (extracellular to periplasm), encoded by NP_719499.1 or NP_719846.1.
- H+ [periplasm] + Salmochelin-S4-Fe-III [extracellular space] → H+ [cytosol] + Salmochelin-S4-Fe-III [periplasm]. Salmochelin S4 Fe III transport via ton system extracellular, encoded by (NP_717193.1 and NP_718334.1 and NP_718335.1 and NP_720081.1) or (NP_718334.1 and NP_718335.1 and NP_719210.1 and NP_720081.1) or (NP_718334.1 and NP_718335.1 and NP_720043.2 and NP_720081.1) or (NP_718334.1 and NP_718335.1 and NP_720081.1 and YP_007001412.1).
- Toluene [extracellular space] ⇌ Toluene [periplasm]. Toluene  outer membrane porin transport, encoded by NP_719499.1 or NP_719846.1.
- Tetradecanoate (n-C14:0) [extracellular space] → Tetradecanoate (n-C14:0) [periplasm]. Tetradecanoate transport via facilitated irreversible diffusion (extracellular to periplasm), encoded by NP_719759.1.
- Tetradecenoate (n-C14:1) [extracellular space] → Tetradecenoate (n-C14:1) [periplasm]. Tetradecenoate transport via facilitated irreversible diffusion (extracellular to periplasm), encoded by NP_719759.1.
- H+ [periplasm] + Tetracycline [periplasm] → H+ [cytosol] + Tetracycline [extracellular space]. Tetracycline transport via TolC system, encoded by NP_719435.1 and NP_720208.1 and NP_720209.1.
- Uridine [extracellular space] ⇌ Uridine [periplasm]. Uridine transport via diffusion (extracellular to periplasm), encoded by NP_716838.1.
- Novobiocin [extracellular space] ⇌ Novobiocin [periplasm]. Novobiocin transport via diffusion (extracellular to periplasm), spontaneous (no gene).
- H+ [periplasm] + Novobiocin [periplasm] → H+ [cytosol] + Novobiocin [extracellular space]. Novobiocin transport via TolC system, encoded by NP_719435.1 and NP_720208.1 and NP_720209.1.
- Rifampin [extracellular space] ⇌ Rifampin [periplasm]. Rifampin transport via diffusion (extracellular to periplasm), spontaneous (no gene).
- H+ [periplasm] + Rifampin [periplasm] → H+ [cytosol] + Rifampin [extracellular space]. Rifampin transport via TolC system, encoded by NP_719435.1 and NP_720208.1 and NP_720209.1.

Genes: NP_716838.1, NP_719499.1, NP_719846.1, NP_719141.2, NP_719435.1, NP_720208.1, NP_720209.1, NP_719759.1, NP_717436.1, NP_718334.1, NP_718335.1, NP_717193.1, NP_720081.1, YP_007001412.1, NP_715952.1, NP_717267.1, NP_718625.1, NP_719210.1, NP_720043.2